A KEGG organism pathway
Organism: Acidovorax sp. 1608163 (Prokaryotes > Bacteria > Betaproteobacteria > Acidovorax)
Genes are placed on KEGG's reference pathway by orthology. The organism may not use every step.
Only part of this genome's gene assignments is listed here.

Reactions
L-Selenocysteine => L-Alanine + Hydrogen selenide. L-Selenocysteine + Reduced acceptor <=> Hydrogen selenide + L-Alanine + Acceptor (R03599, EC 4.4.1.16). Catalysed by cysteine desulfurase / selenocysteine lyase: sufS (EAG14_04195).
Selenate => Adenylyl selenate. ATP + Selenate <=> Diphosphate + Adenylyl selenate (R04929, EC 2.7.7.4). Catalysed by bifunctional enzyme CysN/CysC: cysN (EAG14_17680); sulfate adenylyltransferase subunit 1: EAG14_09690; sulfate adenylyltransferase subunit 2: cysD (EAG14_09695), cysD (EAG14_17675).
L-Selenocystathionine => Selenohomocysteine. L-Selenocystathionine + H2O <=> Selenohomocysteine + Ammonia + Pyruvate (R04941, EC 4.4.1.13). Catalysed by cysteine-S-conjugate beta-lyase: EAG14_10970.
Selenohomocysteine => L-Selenomethionine. Selenohomocysteine + 5-Methyltetrahydropteroyltri-L-glutamate <=> L-Selenomethionine + Tetrahydropteroyltri-L-glutamate (R09365, EC 2.1.1.13, 2.1.1.14). Catalysed by 5-methyltetrahydrofolate--homocysteine methyltransferase: EAG14_20975, EAG14_21110; 5-methyltetrahydropteroyltriglutamate--homocysteine methyltransferase: EAG14_09620.
L-Selenomethionine => Selenomethionyl-tRNA(Met). ATP + L-Selenomethionine + tRNA(Met) <=> AMP + Diphosphate + Selenomethionyl-tRNA(Met) (R04773, EC 6.1.1.10). Catalysed by methionyl-tRNA synthetase: EAG14_14620.
Selenite => Hydrogen selenide. Hydrogen selenide + 3 NADP+ + 3 H2O <=> Selenite + 3 NADPH + 5 H+ (R03596, EC 1.8.1.9). Catalysed by thioredoxin reductase (NADPH): EAG14_09680, trxB (EAG14_14970).
Methylselenic acid => Methaneselenol. 2 NADPH + 2 H+ + Methylselenic acid <=> 2 NADP+ + 2 H2O + Methaneselenol (R09372, EC 1.8.1.9). Catalysed by thioredoxin reductase (NADPH): EAG14_09680, trxB.

The pathway described above: Selenocompound metabolism - Acidovorax sp. 1608163
KEGG pathway acio00450
Class: Metabolism > Metabolism of other amino acids
